Arginine and proline metabolism in an organism or community that the file does not name
Subsystem of P2_A3 (Mvgnu/glyclact), a genome-scale metabolic model of an organism or community that the file does not name. It holds 45 reactions and 50 genes.
The model file names no subsystems; reactions are grouped by the subsystem or pathway that their identifiers have in BiGG, VMH, KEGG or MetaCyc, so a group may be only a fragment of its pathway.

reaction | equation | compartment | EC | gene rule | PMID
Acetylornithine deacetylase | N2-Acetyl-L-ornithine + H2O -> Acetate + Ornithine | cytosol | 3.5.1.14, 3.5.1.16 | JCDJINHA_00860 or JCDJINHA_01826 or JCDJINHA_04425 | -
Ornithine carbamoyltransferase | Carbamoyl phosphate + Ornithine <-> L-Citrulline + H+ + Phosphate | cytosol | 2.1.3.3 | JCDJINHA_02833 or JCDJINHA_02842 | -
Argininosuccinate synthase | L-Aspartate + ATP + L-Citrulline -> AMP + N(omega)-(L-Arginino)succinate + H+ + Diphosphate | cytosol | 6.3.4.5 | JCDJINHA_04079 or JCDJINHA_04422 | -
Argininosuccinate lyase | N(omega)-(L-Arginino)succinate <-> L-Arginine + Fumarate | cytosol | 4.3.2.1 | JCDJINHA_04079 or JCDJINHA_04422 | -
Arginine decarboxylase | L-Arginine + H+ -> Agmatine + CO2 | cytosol | 4.1.1.19 | JCDJINHA_01555 | -
Agmatinase | Agmatine + H2O -> Putrescine + Urea | cytosol | 3.5.3.11 | JCDJINHA_01556 | -
Putrescine acetyltransferase | Acetyl-CoA + Putrescine -> N Acetylputrescine + CoA + H+ | cytosol | 2.3.1.57 | JCDJINHA_00819 | -
N acetylputrescine oxygen oxireductase  deaminating | N Acetylputrescine + H2O + O2 -> Hydrogen peroxide + N4 Acetylaminobutanal + Ammonium | cytosol | 1.4.3.4 | JCDJINHA_03742 | -
N4 AcetylaminobutanalNAD oxidoreductase | H2O + N4 Acetylaminobutanal + NAD+ -> 4 Acetamidobutanoate + 2 H+ + NADH | cytosol | 1.2.1.3 | JCDJINHA_01570 | -
Putrescine Transaminase | 2-Oxoglutarate + Putrescine -> 4-Aminobutanal + L-Glutamate | cytosol | 2.6.1.29, 2.6.1.82 | JCDJINHA_01410 | -
Aminobutyraldehyde dehydrogenase | 4-Aminobutanal + H2O + NAD+ -> 4-Aminobutanoate + 2 H+ + NADH | cytosol | 1.2.1.-, 1.2.1.19, 1.2.1.3 | JCDJINHA_01570 or JCDJINHA_01808 or JCDJINHA_02896 | -
4-aminobutyrate transaminase | 4-Aminobutanoate + 2-Oxoglutarate -> L-Glutamate + Succinic semialdehyde | cytosol | 2.6.1.19 | JCDJINHA_03502 | -
N-acetylglutamate synthase | Acetyl-CoA + L-Glutamate -> N-Acetyl-L-glutamate + CoA + H+ | cytosol | 2.3.1.1 | JCDJINHA_01675 | -
Acetylglutamate kinase | N-Acetyl-L-glutamate + ATP -> N-Acetyl-L-glutamyl 5-phosphate + ADP | cytosol | 2.7.2.8 | JCDJINHA_04423 | -
N-acetyl-g-glutamyl-phosphate reductase | N-Acetyl-L-glutamate 5-semialdehyde + NADP+ + Phosphate <-> N-Acetyl-L-glutamyl 5-phosphate + H+ + NADPH | cytosol | 1.2.1.38 | JCDJINHA_04424 | -
Acetylornithine transaminase | N2-Acetyl-L-ornithine + 2-Oxoglutarate <-> N-Acetyl-L-glutamate 5-semialdehyde + L-Glutamate | cytosol | 2.6.1.11 | JCDJINHA_02156 or JCDJINHA_03578 | -
N-acetylornithine deacetylase | N-Acetyl-L-glutamate 5-semialdehyde + H2O -> Acetate + L-Glutamate 5-semialdehyde | cytosol | - | JCDJINHA_04425 | -
L-glutamate 5-semialdehyde dehydratase (spontaneous) | L-Glutamate 5-semialdehyde -> 1-Pyrroline-5-carboxylate + H2O + H+ | cytosol | - | none (spontaneous) | -
1-pyrroline-5-carboxylate dehydrogenase | 1-Pyrroline-5-carboxylate + 2 H2O + NAD+ -> L-Glutamate + H+ + NADH | cytosol | 1.2.1.88, 1.5.1.12 | JCDJINHA_01356 | -
Glutamate 5-kinase | ATP + L-Glutamate -> ADP + L-Glutamate 5-phosphate | cytosol | 2.7.2.11 | JCDJINHA_02438 | -
Glutamate-5-semialdehyde dehydrogenase | L-Glutamate 5-phosphate + H+ + NADPH -> L-Glutamate 5-semialdehyde + NADP+ + Phosphate | cytosol | 1.2.1.41 | JCDJINHA_02439 | -
2-keto-4-methylthiobutyrate transamination | 2-keto-4-methylthiobutyrate + L-Glutamate -> 2-Oxoglutarate + L-Methionine | cytosol | 2.6.1.5, 2.6.1.57 | JCDJINHA_04370 | -
Succinylornithine transaminase | 2-Oxoglutarate + N2-Succinyl-L-ornithine -> L-Glutamate + N2-Succinyl-L-glutamate 5-semialdehyde | cytosol | 2.6.1.81 | JCDJINHA_02156 or JCDJINHA_03578 | -
Succinylglutamic semialdehyde dehydrogenase | H2O + NAD+ + N2-Succinyl-L-glutamate 5-semialdehyde -> 2 H+ + NADH + N2-Succinyl-L-glutamate | cytosol | 1.2.1.71 | JCDJINHA_02158 | -
Succinylglutamate desuccinylase | H2O + N2-Succinyl-L-glutamate -> L-Glutamate + Succinate | cytosol | 3.5.1.96 | JCDJINHA_02160 | -
Pyrroline-5-carboxylate reductase | 1-Pyrroline-5-carboxylate + 2 H+ + NADPH -> NADP+ + L-Proline | cytosol | 1.5.1.2 | JCDJINHA_02486 | -
Proline dehydrogenase | FAD + L-Proline -> 1-Pyrroline-5-carboxylate + FADH2 + H+ | cytosol | 1.5.-.-, 1.5.99.8 | JCDJINHA_01356 | -
Proline dehydrogenase (q8) | L-Proline + Ubiquinone-8 -> 1-Pyrroline-5-carboxylate + H+ + Ubiquinol-8 | cytosol | - | JCDJINHA_01356 | -
Succinate-semialdehyde dehydrogenase (NAD) | H2O + NAD+ + Succinic semialdehyde -> 2 H+ + NADH + Succinate | cytosol | 1.2.1.16, 1.2.1.24 | JCDJINHA_01937 or JCDJINHA_02906 or JCDJINHA_04008 | -
Succinate-semialdehyde dehydrogenase (NADP) | H2O + NADP+ + Succinic semialdehyde -> 2 H+ + NADPH + Succinate | cytosol | 1.2.1.16, 1.2.1.79 | JCDJINHA_01937 or JCDJINHA_02896 or JCDJINHA_02906 or JCDJINHA_04008 | -
Spermidine synthase | S-Adenosylmethioninamine + Putrescine -> 5-Methylthioadenosine + H+ + Spermidine | cytosol | 2.5.1.16 | JCDJINHA_03257 | -
Methylthioadenosine nucleosidase | 5-Methylthioadenosine + H2O -> 5-Methylthio-D-ribose + Adenine | cytosol | 3.2.2.16, 3.2.2.9 | JCDJINHA_03227 | -
5-methylthioribose kinase | 5-Methylthio-D-ribose + ATP -> 5-Methylthio-5-deoxy-D-ribose 1-phosphate + ADP + H+ | cytosol | 2.7.1.100 | JCDJINHA_00871 | -
5-methylthioribose-1-phosphate isomerase | 5-Methylthio-5-deoxy-D-ribose 1-phosphate <-> 5-Methylthio-5-deoxy-D-ribulose 1-phosphate | cytosol | 5.3.1.23 | JCDJINHA_00872 | -
5-Methylthio-5-deoxy-D-ribulose 1-phosphate dehydratase | 5-Methylthio-5-deoxy-D-ribulose 1-phosphate -> 2,3-diketo-5-methylthio-1-phosphopentane + H2O | cytosol | 4.2.1.109 | JCDJINHA_00875 or JCDJINHA_00876 | -
2,3-diketo-5-methylthio-1-phosphopentane degradation reaction | 2,3-diketo-5-methylthio-1-phosphopentane + 3 H2O + 2 NAD+ -> 2-keto-4-methylthiobutyrate + Formate + 4 H+ + 2 NADH + Phosphate | cytosol | - | - | -
Glutathionylspermidine synthetase | ATP + Reduced glutathione + Spermidine -> ADP + Glutathionylspermidine + H+ + Phosphate | cytosol | 6.3.1.8, 6.3.1.9 | JCDJINHA_01514 | -
Glutathionylspermidine amidase | Glutathionylspermidine + H2O -> Reduced glutathione + Spermidine | cytosol | 3.5.1.-, 3.5.1.78 | JCDJINHA_01514 | -
Arginine succinyltransferase | L-Arginine + Succinyl-CoA -> CoA + H+ + N2-Succinyl-L-arginine | cytosol | 2.3.1.109 | JCDJINHA_02157 | -
Succinylarginine dihydrolase | 2 H2O + 2 H+ + N2-Succinyl-L-arginine -> CO2 + 2 Ammonium + N2-Succinyl-L-ornithine | cytosol | 3.5.3.23 | JCDJINHA_02159 | -
Ornithine Decarboxylase | H+ + Ornithine -> CO2 + Putrescine | cytosol | 4.1.1.17 | JCDJINHA_00947 or JCDJINHA_01522 | -
Adenosylmethionine decarboxylase | S-Adenosyl-L-methionine + H+ -> S-Adenosylmethioninamine + CO2 | cytosol | 4.1.1.50 | JCDJINHA_03258 | -
Aminopeptidase (pro-gly) | H2O + L-Prolinylglycine -> Glycine + L-Proline | cytosol | - | JCDJINHA_01242 or JCDJINHA_02433 or JCDJINHA_03863 or JCDJINHA_03915 or JCDJINHA_04035 | -
Arginine decarboxylase | L-Arginine + H+ -> Agmatine + CO2 | periplasm | 4.1.1.19 | JCDJINHA_01555 | -
Carbamoyl-phosphate synthase (glutamine-hydrolysing) | 2 ATP + L-Glutamine + H2O + Bicarbonate -> 2 ADP + Carbamoyl phosphate + L-Glutamate + 2 H+ + Phosphate | cytosol | 6.3.5.5 | JCDJINHA_03338 or JCDJINHA_03339 or (JCDJINHA_03338 and JCDJINHA_03339) | -